SRR9274575.asm1 (Gibbons-Lab/2021_microbiome_course_data): Tyrosine, Tryptophan, and Phenylalanine Metabolism
Organism: an organism or community that the file does not name
21 reactions and 24 genes.
The model file names no subsystems; reactions are grouped by the subsystem or pathway that their identifiers have in BiGG, VMH, KEGG or MetaCyc, so a group may be only a fragment of its pathway.

- H2O + Indole 3 acetaldehyde + NADP+ → 2 H+ + Indole 3 acetate + NADPH in the cytosol. Aldehyde dehydrogenase  indole 3 acetaldehyde  NADP (EC 1.2.1.5), encoded by k141_26_145. MetaNetX MNXR95746.
- D-Erythrose 4-phosphate + H2O + Phosphoenolpyruvate → 2-Dehydro-3-deoxy-D-arabino-heptonate 7-phosphate + Phosphate in the cytosol. 3-deoxy-D-arabino-heptulosonate 7-phosphate synthetase (EC 2.5.1.54), encoded by k141_28_131 or k141_28_132. Rhea 14717, 14718; KEGG R01826; MetaNetX MNXR97218.
- 2-Dehydro-3-deoxy-D-arabino-heptonate 7-phosphate → 3-Dehydroquinate + Phosphate in the cytosol. 3-dehydroquinate synthase (EC 4.2.3.4), encoded by k141_41_96. Rhea 21968, 21969; KEGG R03083; MetaNetX MNXR97447.
- 3-Dehydroquinate → 3-Dehydroshikimate + H2O in the cytosol. 3-dehydroquinate dehydratase, irreversible (EC 4.2.1.10), encoded by k141_12_41 or k141_41_96 or k141_41_97. Rhea 21096, 21097; KEGG R03084; MetaNetX MNXR97449.
- 3-Dehydroshikimate + H+ + NADPH ⇌ NADP+ + Shikimate in the cytosol. Shikimate dehydrogenase (EC 1.1.1.25, 1.1.1.282), encoded by k141_39_18 or k141_41_96. Rhea 17737, 17738; KEGG R02413; MetaNetX MNXR104378.
- ATP + Shikimate → ADP + H+ + Shikimate 5-phosphate in the cytosol. Shikimate kinase (EC 2.7.1.71), encoded by k141_41_96. Rhea 13121, 13122; KEGG R02412; MetaNetX MNXR104379.
- Phosphoenolpyruvate + Shikimate 5-phosphate ⇌ 5-O-(1-Carboxyvinyl)-3-phosphoshikimate + Phosphate in the cytosol. 3-phosphoshikimate 1-carboxyvinyltransferase (EC 2.5.1.19), encoded by k141_41_96 or k141_74_15. Rhea 21256, 21257; KEGG R03460; MetaNetX MNXR103226.
- 5-O-(1-Carboxyvinyl)-3-phosphoshikimate → Chorismate + Phosphate in the cytosol. Chorismate synthase (EC 4.2.3.5), encoded by k141_41_95. Rhea 21020, 21021; KEGG R01714; MetaNetX MNXR96709.
- Chorismate + L-Glutamine → Anthranilate + L-Glutamate + H+ + Pyruvate in the cytosol. Anthranilate synthase (EC 4.1.3.27), encoded by k141_39_34 or k141_46_10 or (k141_39_34 and k141_46_10) or (k141_39_34 and k141_64_32). Rhea 21732, 21733; KEGG R00986; MetaNetX MNXR95843.
- Anthranilate + 5-Phospho-alpha-D-ribose 1-diphosphate → Diphosphate + N-(5-Phospho-D-ribosyl)anthranilate in the cytosol. Anthranilate phosphoribosyltransferase (EC 2.4.2.18), encoded by k141_39_34 or k141_46_10 or k141_64_32. Rhea 11768, 11769; KEGG R01073; MetaNetX MNXR95842.
- N-(5-Phospho-D-ribosyl)anthranilate → 1-(2-Carboxyphenylamino)-1-deoxy-D-ribulose 5-phosphate in the cytosol. Phosphoribosylanthranilate isomerase (irreversible) (EC 5.3.1.24), encoded by k141_2_9. Rhea 21540, 21541; KEGG R03509; MetaNetX MNXR103156.
- 1-(2-Carboxyphenylamino)-1-deoxy-D-ribulose 5-phosphate + H+ → C'-(3-Indolyl)-glycerol 3-phosphate + CO2 + H2O in the cytosol. Indole-3-glycerol-phosphate synthase (EC 4.1.1.48), encoded by k141_20_6 or k141_46_10. Rhea 23476, 23477; KEGG R03508; MetaNetX MNXR100814.
- C'-(3-Indolyl)-glycerol 3-phosphate + L-Serine → Glyceraldehyde 3-phosphate + H2O + L-Tryptophan in the cytosol. Tryptophan synthase (indoleglycerol phosphate) (EC 4.2.1.20), encoded by k141_20_6 or k141_20_7 or (k141_20_6 and k141_20_7). Rhea 10532, 10533; KEGG R02722; MetaNetX MNXR104343.
- C'-(3-Indolyl)-glycerol 3-phosphate → Glyceraldehyde 3-phosphate + Indole in the cytosol. Tryptophan synthase (indoleglycerol phosphate) (EC 4.1.2.8, 4.2.1.20), encoded by k141_20_6 or k141_20_7 or (k141_20_6 and k141_20_7). Rhea 14081, 14082; KEGG R02340; MetaNetX MNXR99889.
- Indole + L-Serine → H2O + L-Tryptophan in the cytosol. Tryptophan synthase (indole) (EC 4.2.1.122, 4.2.1.20), encoded by k141_20_6 or (k141_20_6 and k141_20_7). Rhea 26434, 26435; KEGG R00674; MetaNetX MNXR104946.
- 2-Oxoglutarate + L-Phenylalanine ⇌ L-Glutamate + Phenylpyruvate in the cytosol. Phenylalanine transaminase (EC 2.6.1.1, 2.6.1.5, 2.6.1.57, 2.6.1.9), encoded by k141_12_5 or k141_19_21 or k141_26_164 or k141_39_10 or k141_63_33 or k141_65_28. Rhea 25152, 25153; KEGG R00694; MetaNetX MNXR126234.
- 2-Oxoglutarate + L-Tyrosine ⇌ 3-(4-Hydroxyphenyl)pyruvate + L-Glutamate in the cytosol. Tyrosine transaminase (EC 2.6.1.1, 2.6.1.5, 2.6.1.57, 2.6.1.9), encoded by k141_12_5 or k141_19_21 or k141_39_10 or k141_63_33 or k141_65_28. Rhea 15093, 15094; KEGG R00734; MetaNetX MNXR105000.
- 3-(4-Hydroxyphenyl)pyruvate + L-Glutamate → 2-Oxoglutarate + L-Tyrosine in the cytosol. Tyrosine transaminase  irreversible (EC 2.6.1.1, 2.6.1.5, 2.6.1.57, 2.6.1.9), encoded by k141_12_5 or k141_26_164. Rhea 15093, 15094; KEGG R00734; MetaNetX MNXR105000.
- Chorismate → Prephenate in the cytosol. Chorismate mutase (EC 5.4.99.5), encoded by k141_28_64. Rhea 13897, 13898; KEGG R01715; MetaNetX MNXR96708.
- NAD+ + Prephenate → 3-(4-Hydroxyphenyl)pyruvate + CO2 + NADH in the cytosol. Prephenate dehydrogenase (EC 1.3.1.12), encoded by k141_28_64 or k141_5_85. Rhea 13869, 13870; KEGG R01728; MetaNetX MNXR103121.
- H+ + Prephenate → CO2 + H2O + Phenylpyruvate in the cytosol. Prephenate dehydratase (EC 4.2.1.51, 4.2.1.91), encoded by k141_5_84. Rhea 21648, 21649; KEGG R01373; MetaNetX MNXR126086.